De Novo Triacylglycerol Biosynthesis TG(16:1(9Z)/20:1(11Z)/22:4(7Z,10Z,13Z,16Z)) (SMP0074421, PW075437)

Organism: Bos taurus
Category: Metabolic
Propagated by homology from PW022251

Reactions:
1. NADH + Dihydroxyacetone phosphate + Hydrogen Ion => NAD + Glycerol 3-phosphate; enzyme: Glycerol-3-phosphate dehydrogenase [NAD(+)], cytoplasmic (GPD1)
2. Palmitoleyl-CoA + Glycerol 3-phosphate => Coenzyme A + LPA(16:1(9Z)/0:0); enzyme: Dihydroxyacetone phosphate acyltransferase (GNPAT)
3. Transport: LPA(16:1(9Z)/0:0) [Mitochondrial Outer Membrane] => LPA(16:1(9Z)/0:0) [Endoplasmic Reticulum Membrane]
4. Gondoyl-CoA + LPA(16:1(9Z)/0:0) => Coenzyme A + PA(16:1(9Z)/20:1(11Z)); enzyme: 1-acyl-sn-glycerol-3-phosphate acyltransferase alpha (AGPAT1)
5. PA(16:1(9Z)/20:1(11Z)) + Water => DG(16:1(9Z)/20:1(11Z)/0:0) + Phosphate; enzyme: Lipin 1 (LPIN1)
6. DG(16:1(9Z)/20:1(11Z)/0:0) + Adrenoyl-CoA => Coenzyme A + TG(16:1(9Z)/20:1(11Z)/22:4(7Z,10Z,13Z,16Z)); enzyme: Diacylglycerol O-acyltransferase 1 (DGAT1)

Linked pathways:
Glycolysis via Dihydroxyacetone phosphate

Proteins:
Glycerol-3-phosphate dehydrogenase [NAD(+)], cytoplasmic (GPD1, Q5EA88); Dihydroxyacetone phosphate acyltransferase (GNPAT, A4IF87); Lipin 1 (LPIN1, E1BPE8); Diacylglycerol O-acyltransferase 1 (DGAT1, Q8MK44); 1-acyl-sn-glycerol-3-phosphate acyltransferase alpha (AGPAT1, Q95JH2)

Metabolites:
Adrenoyl-CoA; Coenzyme A; DG(16:1(9Z)/20:1(11Z)/0:0); Dihydroxyacetone phosphate; Glycerol 3-phosphate; Gondoyl-CoA; Hydrogen Ion; LPA(16:1(9Z)/0:0); NAD; NADH; PA(16:1(9Z)/20:1(11Z)); Palmitoleyl-CoA; Phosphate; TG(16:1(9Z)/20:1(11Z)/22:4(7Z,10Z,13Z,16Z)); Water

Description:
A triglyceride (TG, triacylglycerol, TAG, or triacylglyceride) is an ester derived from glycerol and three fatty acids. Triglycerides are the main constituents of body fat in humans and other animals, as well as vegetable fat. They are also present in the blood to enable the bidirectional transference of adipose fat and blood glucose from the liver, and are a major component of human skin oils (Wikipedia). De novo biosynthesis of triglycerides is also known as the phosphatidic acid pathway, and it is mainly associated with the liver and adipose tissue. All membrane-localized enzymes are coloured dark green in the image. First, dihydroxyacetone phosphate (or glycerone phosphate) from glycolysis is used by the cytosolic enzyme glycerol-3-phosphate dehydrogenase [NAD(+)] to synthesize sn-glycerol 3-phosphate. Second, the mitochondrial outer membrane enzyme glycerol-3-phosphate acyltransferase esterifies an acyl-group to the sn-1 position of sn-glycerol 3-phosphate to form 1-acyl-sn-glycerol 3-phosphate (lysophosphatidic acid or LPA). The next three steps are localized to the endoplasmic reticulum membrane. The enzyme 1-acyl-sn-glycerol-3-phosphate acyltransferase converts LPA into phosphatidic acid (1,2-diacyl-sn-glycerol 3-phosphate) by esterifying an acyl-group to the sn-2 position of the glycerol backbone. Next, magnesium-dependent phosphatidate phosphatase catalyzes the conversion of phosphatidic acid into diacylglycerol. Last, the enzyme diacylglycerol O-acyltransferase synthesizes triacylglycerol from diacylglycerol and a fatty acyl-CoA.

References:
PMID 8944226